Histidine metabolism in Mannheimia haemolytica M42548
Subsystem of KBase model GCF_000376645.1, a genome-scale metabolic model of Mannheimia haemolytica M42548. It holds 10 reactions and 9 genes.
The model file names no subsystems; reactions are grouped by the subsystem or pathway that their identifiers have in BiGG, VMH, KEGG or MetaCyc, so a group may be only a fragment of its pathway.

reaction | equation | compartment | EC | gene rule | PMID
rxn02320_c0: 5-Amino-2-oxopentanoate:2-oxoglutarate aminotransferase | 2-Oxoglutarate + L-histidinol-phosphate ⇌ L-Glutamate + imidazole acetol-phosphate | cytosol | 2.6.1.9 | MHH_RS14510 and MHH_RS24405 | -
rxn00789_c0: 1-(5-phospho-D-ribosyl)-ATP:diphosphate phospho-alpha-D-ribosyl-transferase | ATP + PRPP → PPi + H+ + Phosphoribosyl-ATP | cytosol | 2.4.2.17 | MHH_RS18375 | -
rxn02834_c0: Phosphoribosyl-ATP pyrophosphohydrolase | H2O + Phosphoribosyl-ATP → PPi + 2 H+ + Phosphoribosyl-AMP | cytosol | 3.6.1.31 | MHH_RS14465 | -
rxn02835_c0: 1-(5-phospho-D-ribosyl)-AMP 1,6-hydrolase | H2O + Phosphoribosyl-AMP ⇌ phosphoribosylformiminoaicar-phosphate | cytosol | 3.5.4.19 | MHH_RS14465 | -
rxn03175_c0: N-(5'-Phospho-D-ribosylformimino)-5-amino-1- (5''-phospho-D-ribosyl)-4-imidazolecarboxamide ketol-isomerase | H+ + phosphoribosylformiminoaicar-phosphate ⇌ phosphoribulosylformimino-AICAR-phosphate | cytosol | 5.3.1.16 | MHH_RS14480 | -
rxn03135_c0: Imidazole-glycerol-3-phosphate synthase | L-Glutamine + phosphoribulosylformimino-AICAR-phosphate → L-Glutamate + 2 H+ + D-erythro-imidazol-glycerol-phosphate + AICAR | cytosol | 2.4.2.-, 4.1.3.-, 4.3.2.10 | MHH_RS14475 and MHH_RS14490 | -
rxn02473_c0: D-erythro-1-(Imidazol-4-yl)glycerol 3-phosphate hydro-lyase | D-erythro-imidazol-glycerol-phosphate → H2O + imidazole acetol-phosphate | cytosol | 4.2.1.19 | MHH_RS14505 | -
rxn02160_c0: L-Histidinol-phosphate phosphohydrolase | H2O + L-histidinol-phosphate → Phosphate + L-Histidinol | cytosol | 3.1.3.15 | MHH_RS14505 | -
rxn02159_c0: L-Histidinol:NAD+ oxidoreductase | NAD + L-Histidinol ⇌ NADH + H+ + L-Histidinal | cytosol | 1.1.1.23 | MHH_RS18380 | -
rxn00863_c0: L-Histidinal:NAD+ oxidoreductase | H2O + NAD + L-Histidinal → NADH + 2 H+ + L-Histidine | cytosol | 1.1.1.23 | MHH_RS18380 | -

Genes: MHH_RS14510, MHH_RS24405, MHH_RS18375, MHH_RS14505, MHH_RS18380, MHH_RS14465, MHH_RS14480, MHH_RS14475, MHH_RS14490